Organism: Homo sapiens

## Pathways
Cardiolipin Biosynthesis CL(i-13:0/i-17:0/a-15:0/a-21:0) (SMP58547); Cardiolipin Biosynthesis CL(i-13:0/i-17:0/a-15:0/a-25:0) (SMP58548); Cardiolipin Biosynthesis CL(i-13:0/i-17:0/a-15:0/i-13:0) (SMP58549); Cardiolipin Biosynthesis CL(i-13:0/i-17:0/a-15:0/i-14:0) (SMP58550); Cardiolipin Biosynthesis CL(i-13:0/i-17:0/a-15:0/i-15:0) (SMP58551); Cardiolipin Biosynthesis CL(i-13:0/i-17:0/a-15:0/i-16:0) (SMP58552); Cardiolipin Biosynthesis CL(i-13:0/i-17:0/a-15:0/i-17:0) (SMP58553); Cardiolipin Biosynthesis CL(i-13:0/i-17:0/a-15:0/i-18:0) (SMP58554); Cardiolipin Biosynthesis CL(i-13:0/i-17:0/a-15:0/i-19:0) (SMP58555); Cardiolipin Biosynthesis CL(i-13:0/i-17:0/a-15:0/i-20:0) (SMP58556); Cardiolipin Biosynthesis CL(i-13:0/i-17:0/a-15:0/i-21:0) (SMP58557); Cardiolipin Biosynthesis CL(i-13:0/i-17:0/a-15:0/i-22:0) (SMP58558); Cardiolipin Biosynthesis CL(i-13:0/i-17:0/a-15:0/i-24:0) (SMP58559); Cardiolipin Biosynthesis CL(i-13:0/i-17:0/a-17:0/18:2(9Z,11Z)) (SMP58560); Cardiolipin Biosynthesis CL(i-13:0/i-17:0/a-17:0/a-13:0) (SMP58561); Cardiolipin Biosynthesis CL(i-13:0/i-17:0/a-17:0/a-15:0) (SMP58562); Cardiolipin Biosynthesis CL(i-13:0/i-17:0/a-17:0/a-17:0) (SMP58563); Cardiolipin Biosynthesis CL(i-13:0/i-17:0/a-17:0/a-21:0) (SMP58564); Cardiolipin Biosynthesis CL(i-13:0/i-17:0/a-17:0/a-25:0) (SMP58565); Cardiolipin Biosynthesis CL(i-13:0/i-17:0/a-17:0/i-12:0) (SMP58566); Cardiolipin Biosynthesis CL(i-13:0/i-17:0/a-17:0/i-13:0) (SMP58567); Cardiolipin Biosynthesis CL(i-13:0/i-17:0/a-17:0/i-14:0) (SMP58568); Cardiolipin Biosynthesis CL(i-13:0/i-17:0/a-17:0/i-15:0) (SMP58569); Cardiolipin Biosynthesis CL(i-13:0/i-17:0/a-17:0/i-16:0) (SMP58570); Cardiolipin Biosynthesis CL(i-13:0/i-17:0/a-17:0/i-17:0) (SMP58571); Cardiolipin Biosynthesis CL(i-13:0/i-17:0/a-17:0/i-18:0) (SMP58572); Cardiolipin Biosynthesis CL(i-13:0/i-17:0/a-17:0/i-19:0) (SMP58573); Cardiolipin Biosynthesis CL(i-13:0/i-17:0/a-17:0/i-20:0) (SMP58574); Cardiolipin Biosynthesis CL(i-13:0/i-17:0/a-17:0/i-21:0) (SMP58575); Cardiolipin Biosynthesis CL(i-13:0/i-17:0/a-17:0/i-22:0) (SMP58576); Cardiolipin Biosynthesis CL(i-13:0/i-17:0/a-17:0/i-24:0) (SMP58577); Cardiolipin Biosynthesis CL(i-13:0/i-17:0/a-21:0/18:2(9Z,11Z)) (SMP58578); Cardiolipin Biosynthesis CL(i-13:0/i-17:0/a-21:0/a-13:0) (SMP58579); Cardiolipin Biosynthesis CL(i-13:0/i-17:0/a-21:0/a-15:0) (SMP58580); Cardiolipin Biosynthesis CL(i-13:0/i-17:0/a-21:0/a-17:0) (SMP58581); Cardiolipin Biosynthesis CL(i-13:0/i-17:0/a-21:0/a-21:0) (SMP58582); Cardiolipin Biosynthesis CL(i-13:0/i-17:0/a-21:0/a-25:0) (SMP58583); Cardiolipin Biosynthesis CL(i-13:0/i-17:0/a-21:0/i-12:0) (SMP58584); Cardiolipin Biosynthesis CL(i-13:0/i-17:0/a-21:0/i-13:0) (SMP58585); Cardiolipin Biosynthesis CL(i-13:0/i-17:0/a-21:0/i-14:0) (SMP58586); Cardiolipin Biosynthesis CL(i-13:0/i-17:0/a-21:0/i-15:0) (SMP58587); Cardiolipin Biosynthesis CL(i-13:0/i-17:0/a-21:0/i-16:0) (SMP58588); Cardiolipin Biosynthesis CL(i-13:0/i-17:0/a-21:0/i-17:0) (SMP58589); Cardiolipin Biosynthesis CL(i-13:0/i-17:0/a-21:0/i-18:0) (SMP58590); Cardiolipin Biosynthesis CL(i-13:0/i-17:0/a-21:0/i-19:0) (SMP58591); Cardiolipin Biosynthesis CL(i-13:0/i-17:0/a-21:0/i-20:0) (SMP58592); Cardiolipin Biosynthesis CL(i-13:0/i-17:0/a-21:0/i-21:0) (SMP58593); Cardiolipin Biosynthesis CL(i-13:0/i-17:0/a-21:0/i-22:0) (SMP58594); Cardiolipin Biosynthesis CL(i-13:0/i-17:0/a-21:0/i-24:0) (SMP58595); Cardiolipin Biosynthesis CL(i-13:0/i-17:0/a-25:0/18:2(9Z,11Z)) (SMP58596); Cardiolipin Biosynthesis CL(i-13:0/i-17:0/a-25:0/a-13:0) (SMP58597); Cardiolipin Biosynthesis CL(i-13:0/i-17:0/a-25:0/a-15:0) (SMP58598); Cardiolipin Biosynthesis CL(i-13:0/i-17:0/a-25:0/a-17:0) (SMP58599); Cardiolipin Biosynthesis CL(i-13:0/i-17:0/a-25:0/a-21:0) (SMP58600); Cardiolipin Biosynthesis CL(i-13:0/i-17:0/a-25:0/a-25:0) (SMP58601); Cardiolipin Biosynthesis CL(i-13:0/i-17:0/a-25:0/i-12:0) (SMP58602); Cardiolipin Biosynthesis CL(i-13:0/i-17:0/a-25:0/i-13:0) (SMP58603); Cardiolipin Biosynthesis CL(i-13:0/i-17:0/a-25:0/i-14:0) (SMP58604); Cardiolipin Biosynthesis CL(i-13:0/i-17:0/a-25:0/i-15:0) (SMP58605); Cardiolipin Biosynthesis CL(i-13:0/i-17:0/a-25:0/i-16:0) (SMP58606); Cardiolipin Biosynthesis CL(i-13:0/i-17:0/a-25:0/i-17:0) (SMP58607); Cardiolipin Biosynthesis CL(i-13:0/i-17:0/a-25:0/i-18:0) (SMP58608); Cardiolipin Biosynthesis CL(i-13:0/i-17:0/a-25:0/i-19:0) (SMP58609); Cardiolipin Biosynthesis CL(i-13:0/i-17:0/a-25:0/i-20:0) (SMP58610); Cardiolipin Biosynthesis CL(i-13:0/i-17:0/a-25:0/i-21:0) (SMP58611); Cardiolipin Biosynthesis CL(i-13:0/i-17:0/a-25:0/i-22:0) (SMP58612); Cardiolipin Biosynthesis CL(i-13:0/i-17:0/a-25:0/i-24:0) (SMP58613); Cardiolipin Biosynthesis CL(i-13:0/i-17:0/i-12:0/18:2(9Z,11Z)) (SMP58614); Cardiolipin Biosynthesis CL(i-13:0/i-17:0/i-12:0/a-13:0) (SMP58615); Cardiolipin Biosynthesis CL(i-13:0/i-17:0/i-12:0/a-15:0) (SMP58616); Cardiolipin Biosynthesis CL(i-13:0/i-17:0/i-12:0/a-17:0) (SMP58617); Cardiolipin Biosynthesis CL(i-13:0/i-17:0/i-12:0/a-21:0) (SMP58618); Cardiolipin Biosynthesis CL(i-13:0/i-17:0/i-12:0/a-25:0) (SMP58619); Cardiolipin Biosynthesis CL(i-13:0/i-17:0/i-12:0/i-12:0) (SMP58620); Cardiolipin Biosynthesis CL(i-13:0/i-17:0/i-12:0/i-13:0) (SMP58621); Cardiolipin Biosynthesis CL(i-13:0/i-17:0/i-12:0/i-14:0) (SMP58622); Cardiolipin Biosynthesis CL(i-13:0/i-17:0/i-12:0/i-15:0) (SMP58623); Cardiolipin Biosynthesis CL(i-13:0/i-17:0/i-12:0/i-16:0) (SMP58624); Cardiolipin Biosynthesis CL(i-13:0/i-17:0/i-12:0/i-17:0) (SMP58625); Cardiolipin Biosynthesis CL(i-13:0/i-17:0/i-12:0/i-18:0) (SMP58626); Cardiolipin Biosynthesis CL(i-13:0/i-17:0/i-12:0/i-19:0) (SMP58627); Cardiolipin Biosynthesis CL(i-13:0/i-17:0/i-12:0/i-20:0) (SMP58628); Cardiolipin Biosynthesis CL(i-13:0/i-17:0/i-12:0/i-21:0) (SMP58629); Cardiolipin Biosynthesis CL(i-13:0/i-17:0/i-12:0/i-22:0) (SMP58630); Cardiolipin Biosynthesis CL(i-13:0/i-17:0/i-12:0/i-24:0) (SMP58631); Cardiolipin Biosynthesis CL(i-13:0/i-17:0/i-13:0/18:2(9Z,11Z)) (SMP58632); Cardiolipin Biosynthesis CL(i-13:0/i-17:0/i-13:0/a-13:0) (SMP58633); Cardiolipin Biosynthesis CL(i-13:0/i-17:0/i-13:0/a-15:0) (SMP58634); Cardiolipin Biosynthesis CL(i-13:0/i-17:0/i-13:0/a-17:0) (SMP58635); Cardiolipin Biosynthesis CL(i-13:0/i-17:0/i-13:0/a-21:0) (SMP58636); Cardiolipin Biosynthesis CL(i-13:0/i-17:0/i-13:0/a-25:0) (SMP58637); Cardiolipin Biosynthesis CL(i-13:0/i-17:0/i-13:0/i-12:0) (SMP58638); Cardiolipin Biosynthesis CL(i-13:0/i-17:0/i-13:0/i-13:0) (SMP58639); Cardiolipin Biosynthesis CL(i-13:0/i-17:0/i-13:0/i-14:0) (SMP58640); Cardiolipin Biosynthesis CL(i-13:0/i-17:0/i-13:0/i-15:0) (SMP58641); Cardiolipin Biosynthesis CL(i-13:0/i-17:0/i-13:0/i-16:0) (SMP58642); Cardiolipin Biosynthesis CL(i-13:0/i-17:0/i-13:0/i-17:0) (SMP58643); Cardiolipin Biosynthesis CL(i-13:0/i-17:0/i-13:0/i-18:0) (SMP58644); Cardiolipin Biosynthesis CL(i-13:0/i-17:0/i-13:0/i-19:0) (SMP58645); Cardiolipin Biosynthesis CL(i-13:0/i-17:0/i-13:0/i-20:0) (SMP58646); Cardiolipin Biosynthesis CL(i-13:0/i-17:0/i-13:0/i-21:0) (SMP58647); Cardiolipin Biosynthesis CL(i-13:0/i-17:0/i-13:0/i-22:0) (SMP58648); Cardiolipin Biosynthesis CL(i-13:0/i-17:0/i-13:0/i-24:0) (SMP58649); Cardiolipin Biosynthesis CL(i-13:0/i-17:0/i-14:0/18:2(9Z,11Z)) (SMP58650); Cardiolipin Biosynthesis CL(i-13:0/i-17:0/i-14:0/a-13:0) (SMP58651); Cardiolipin Biosynthesis CL(i-13:0/i-17:0/i-14:0/a-15:0) (SMP58652); Cardiolipin Biosynthesis CL(i-13:0/i-17:0/i-14:0/a-17:0) (SMP58653); Cardiolipin Biosynthesis CL(i-13:0/i-17:0/i-14:0/a-21:0) (SMP58654); Cardiolipin Biosynthesis CL(i-13:0/i-17:0/i-14:0/a-25:0) (SMP58655); Cardiolipin Biosynthesis CL(i-13:0/i-17:0/i-14:0/i-12:0) (SMP58656); Cardiolipin Biosynthesis CL(i-13:0/i-17:0/i-14:0/i-13:0) (SMP58657); Cardiolipin Biosynthesis CL(i-13:0/i-17:0/i-14:0/i-14:0) (SMP58658); Cardiolipin Biosynthesis CL(i-13:0/i-17:0/i-14:0/i-15:0) (SMP58659); Cardiolipin Biosynthesis CL(i-13:0/i-17:0/i-14:0/i-16:0) (SMP58660); Cardiolipin Biosynthesis CL(i-13:0/i-17:0/i-14:0/i-17:0) (SMP58661); Cardiolipin Biosynthesis CL(i-13:0/i-17:0/i-14:0/i-18:0) (SMP58662); Cardiolipin Biosynthesis CL(i-13:0/i-17:0/i-14:0/i-19:0) (SMP58663); Cardiolipin Biosynthesis CL(i-13:0/i-17:0/i-14:0/i-20:0) (SMP58664); Cardiolipin Biosynthesis CL(i-13:0/i-17:0/i-14:0/i-21:0) (SMP58665); Cardiolipin Biosynthesis CL(i-13:0/i-17:0/i-14:0/i-22:0) (SMP58666); Cardiolipin Biosynthesis CL(i-13:0/i-17:0/i-14:0/i-24:0) (SMP58667); Cardiolipin Biosynthesis CL(i-13:0/i-17:0/i-15:0/18:2(9Z,11Z)) (SMP58668); Cardiolipin Biosynthesis CL(i-13:0/i-17:0/i-15:0/a-13:0) (SMP58669); Cardiolipin Biosynthesis CL(i-13:0/i-17:0/i-15:0/a-15:0) (SMP58670); Cardiolipin Biosynthesis CL(i-13:0/i-17:0/i-15:0/a-17:0) (SMP58671); Cardiolipin Biosynthesis CL(i-13:0/i-17:0/i-15:0/a-21:0) (SMP58672); Cardiolipin Biosynthesis CL(i-13:0/i-17:0/i-15:0/a-25:0) (SMP58673); Cardiolipin Biosynthesis CL(i-13:0/i-17:0/i-15:0/i-12:0) (SMP58674); Cardiolipin Biosynthesis CL(i-13:0/i-17:0/i-15:0/i-13:0) (SMP58675); Cardiolipin Biosynthesis CL(i-13:0/i-17:0/i-15:0/i-14:0) (SMP58676); Cardiolipin Biosynthesis CL(i-13:0/i-17:0/i-15:0/i-15:0) (SMP58677); Cardiolipin Biosynthesis CL(i-13:0/i-17:0/i-15:0/i-16:0) (SMP58678); Cardiolipin Biosynthesis CL(i-13:0/i-17:0/i-15:0/i-17:0) (SMP58679); Cardiolipin Biosynthesis CL(i-13:0/i-17:0/i-15:0/i-18:0) (SMP58680); Cardiolipin Biosynthesis CL(i-13:0/i-17:0/i-15:0/i-19:0) (SMP58681); Cardiolipin Biosynthesis CL(i-13:0/i-17:0/i-15:0/i-20:0) (SMP58682); Cardiolipin Biosynthesis CL(i-13:0/i-17:0/i-15:0/i-21:0) (SMP58683); Cardiolipin Biosynthesis CL(i-13:0/i-17:0/i-15:0/i-22:0) (SMP58684); Cardiolipin Biosynthesis CL(i-13:0/i-17:0/i-15:0/i-24:0) (SMP58685); Cardiolipin Biosynthesis CL(i-13:0/i-17:0/i-16:0/18:2(9Z,11Z)) (SMP58686); Cardiolipin Biosynthesis CL(i-13:0/i-17:0/i-16:0/a-13:0) (SMP58687); Cardiolipin Biosynthesis CL(i-13:0/i-17:0/i-16:0/a-15:0) (SMP58688); Cardiolipin Biosynthesis CL(i-13:0/i-17:0/i-16:0/a-17:0) (SMP58689); Cardiolipin Biosynthesis CL(i-13:0/i-17:0/i-16:0/a-21:0) (SMP58690); Cardiolipin Biosynthesis CL(i-13:0/i-17:0/i-16:0/a-25:0) (SMP58691); Cardiolipin Biosynthesis CL(i-13:0/i-17:0/i-16:0/i-12:0) (SMP58692); Cardiolipin Biosynthesis CL(i-13:0/i-17:0/i-16:0/i-13:0) (SMP58693); Cardiolipin Biosynthesis CL(i-13:0/i-17:0/i-16:0/i-14:0) (SMP58694); Cardiolipin Biosynthesis CL(i-13:0/i-17:0/i-16:0/i-15:0) (SMP58695); Cardiolipin Biosynthesis CL(i-13:0/i-17:0/i-16:0/i-16:0) (SMP58696); Cardiolipin Biosynthesis CL(i-13:0/i-17:0/i-16:0/i-17:0) (SMP58697); Cardiolipin Biosynthesis CL(i-13:0/i-17:0/i-16:0/i-18:0) (SMP58698); Cardiolipin Biosynthesis CL(i-13:0/i-17:0/i-16:0/i-19:0) (SMP58699); Cardiolipin Biosynthesis CL(i-13:0/i-17:0/i-16:0/i-20:0) (SMP58700); Cardiolipin Biosynthesis CL(i-13:0/i-17:0/i-16:0/i-21:0) (SMP58701); Cardiolipin Biosynthesis CL(i-13:0/i-17:0/i-16:0/i-22:0) (SMP58702); Cardiolipin Biosynthesis CL(i-13:0/i-17:0/i-16:0/i-24:0) (SMP58703); Cardiolipin Biosynthesis CL(i-13:0/i-17:0/i-17:0/18:2(9Z,11Z)) (SMP58704); Cardiolipin Biosynthesis CL(i-13:0/i-17:0/i-17:0/a-13:0) (SMP58705); Cardiolipin Biosynthesis CL(i-13:0/i-17:0/i-17:0/a-15:0) (SMP58706); Cardiolipin Biosynthesis CL(i-13:0/i-17:0/i-17:0/a-17:0) (SMP58707); Cardiolipin Biosynthesis CL(i-13:0/i-17:0/i-17:0/a-21:0) (SMP58708); Cardiolipin Biosynthesis CL(i-13:0/i-17:0/i-17:0/a-25:0) (SMP58709); Cardiolipin Biosynthesis CL(i-13:0/i-17:0/i-17:0/i-12:0) (SMP58710); Cardiolipin Biosynthesis CL(i-13:0/i-17:0/i-17:0/i-13:0) (SMP58711); Cardiolipin Biosynthesis CL(i-13:0/i-17:0/i-17:0/i-14:0) (SMP58712); Cardiolipin Biosynthesis CL(i-13:0/i-17:0/i-17:0/i-15:0) (SMP58713); Cardiolipin Biosynthesis CL(i-13:0/i-17:0/i-17:0/i-16:0) (SMP58714); Cardiolipin Biosynthesis CL(i-13:0/i-17:0/i-17:0/i-17:0) (SMP58715); Cardiolipin Biosynthesis CL(i-13:0/i-17:0/i-17:0/i-18:0) (SMP58716); Cardiolipin Biosynthesis CL(i-13:0/i-17:0/i-17:0/i-19:0) (SMP58717); Cardiolipin Biosynthesis CL(i-13:0/i-17:0/i-17:0/i-20:0) (SMP58718); Cardiolipin Biosynthesis CL(i-13:0/i-17:0/i-17:0/i-21:0) (SMP58719); Cardiolipin Biosynthesis CL(i-13:0/i-17:0/i-17:0/i-22:0) (SMP58720); Cardiolipin Biosynthesis CL(i-13:0/i-17:0/i-17:0/i-24:0) (SMP58721); Cardiolipin Biosynthesis CL(i-13:0/i-17:0/i-18:0/18:2(9Z,11Z)) (SMP58722); Cardiolipin Biosynthesis CL(i-13:0/i-17:0/i-18:0/a-13:0) (SMP58723); Cardiolipin Biosynthesis CL(i-13:0/i-17:0/i-18:0/a-15:0) (SMP58724); Cardiolipin Biosynthesis CL(i-13:0/i-17:0/i-18:0/a-17:0) (SMP58725); Cardiolipin Biosynthesis CL(i-13:0/i-17:0/i-18:0/a-21:0) (SMP58726); Cardiolipin Biosynthesis CL(i-13:0/i-17:0/i-18:0/a-25:0) (SMP58727); Cardiolipin Biosynthesis CL(i-13:0/i-17:0/i-18:0/i-12:0) (SMP58728); Cardiolipin Biosynthesis CL(i-13:0/i-17:0/i-18:0/i-13:0) (SMP58729); Cardiolipin Biosynthesis CL(i-13:0/i-17:0/i-18:0/i-14:0) (SMP58730); Cardiolipin Biosynthesis CL(i-13:0/i-17:0/i-18:0/i-15:0) (SMP58731); Cardiolipin Biosynthesis CL(i-13:0/i-17:0/i-18:0/i-16:0) (SMP58733); Cardiolipin Biosynthesis CL(i-13:0/i-17:0/i-18:0/i-17:0) (SMP58734); Cardiolipin Biosynthesis CL(i-13:0/i-17:0/i-18:0/i-18:0) (SMP58735); Cardiolipin Biosynthesis CL(i-13:0/i-17:0/i-18:0/i-19:0) (SMP58736); Cardiolipin Biosynthesis CL(i-13:0/i-17:0/i-18:0/i-20:0) (SMP58737); Cardiolipin Biosynthesis CL(i-13:0/i-17:0/i-18:0/i-21:0) (SMP58738); Cardiolipin Biosynthesis CL(i-13:0/i-17:0/i-18:0/i-22:0) (SMP58739); Cardiolipin Biosynthesis CL(i-13:0/i-17:0/i-18:0/i-24:0) (SMP58740); Cardiolipin Biosynthesis CL(i-13:0/i-17:0/i-19:0/18:2(9Z,11Z)) (SMP58742); Cardiolipin Biosynthesis CL(i-13:0/i-17:0/i-19:0/a-13:0) (SMP58743); Cardiolipin Biosynthesis CL(i-13:0/i-17:0/i-19:0/a-15:0) (SMP58744); Cardiolipin Biosynthesis CL(i-13:0/i-17:0/i-19:0/a-17:0) (SMP58745); Cardiolipin Biosynthesis CL(i-13:0/i-17:0/i-19:0/a-21:0) (SMP58746); Cardiolipin Biosynthesis CL(i-13:0/i-17:0/i-19:0/a-25:0) (SMP58747); Cardiolipin Biosynthesis CL(i-13:0/i-17:0/i-19:0/i-12:0) (SMP58748); Cardiolipin Biosynthesis CL(i-13:0/i-17:0/i-19:0/i-13:0) (SMP58749); Cardiolipin Biosynthesis CL(i-13:0/i-17:0/i-19:0/i-14:0) (SMP58750); Cardiolipin Biosynthesis CL(i-13:0/i-17:0/i-19:0/i-15:0) (SMP58751); Cardiolipin Biosynthesis CL(i-13:0/i-17:0/i-19:0/i-16:0) (SMP58752); Cardiolipin Biosynthesis CL(i-13:0/i-17:0/i-19:0/i-17:0) (SMP58753); Cardiolipin Biosynthesis CL(i-13:0/i-17:0/i-19:0/i-18:0) (SMP58754); Cardiolipin Biosynthesis CL(i-13:0/i-17:0/i-19:0/i-19:0) (SMP58755); Cardiolipin Biosynthesis CL(i-13:0/i-17:0/i-19:0/i-20:0) (SMP58756); Cardiolipin Biosynthesis CL(i-13:0/i-17:0/i-19:0/i-21:0) (SMP58757); Cardiolipin Biosynthesis CL(i-13:0/i-17:0/i-19:0/i-22:0) (SMP58758); Cardiolipin Biosynthesis CL(i-13:0/i-17:0/i-19:0/i-24:0) (SMP58759); Cardiolipin Biosynthesis CL(i-13:0/i-17:0/i-20:0/18:2(9Z,11Z)) (SMP58760); Cardiolipin Biosynthesis CL(i-13:0/i-17:0/i-20:0/a-13:0) (SMP58761); Cardiolipin Biosynthesis CL(i-13:0/i-17:0/i-20:0/a-15:0) (SMP58762); Cardiolipin Biosynthesis CL(i-13:0/i-17:0/i-20:0/a-17:0) (SMP58763); Cardiolipin Biosynthesis CL(i-13:0/i-17:0/i-20:0/a-21:0) (SMP58764); Cardiolipin Biosynthesis CL(i-13:0/i-17:0/i-20:0/a-25:0) (SMP58765); Cardiolipin Biosynthesis CL(i-13:0/i-17:0/i-20:0/i-12:0) (SMP58766); Cardiolipin Biosynthesis CL(i-13:0/i-17:0/i-20:0/i-13:0) (SMP58767); Cardiolipin Biosynthesis CL(i-13:0/i-17:0/i-20:0/i-14:0) (SMP58768); Cardiolipin Biosynthesis CL(i-13:0/i-17:0/i-20:0/i-15:0) (SMP58770); Cardiolipin Biosynthesis CL(i-13:0/i-17:0/i-20:0/i-16:0) (SMP58771); Cardiolipin Biosynthesis CL(i-13:0/i-17:0/i-20:0/i-17:0) (SMP58772); Cardiolipin Biosynthesis CL(i-13:0/i-17:0/i-20:0/i-18:0) (SMP58773); Cardiolipin Biosynthesis CL(i-13:0/i-17:0/i-20:0/i-19:0) (SMP58774); Cardiolipin Biosynthesis CL(i-13:0/i-17:0/i-20:0/i-20:0) (SMP58775); Cardiolipin Biosynthesis CL(i-13:0/i-17:0/i-20:0/i-21:0) (SMP58776); Cardiolipin Biosynthesis CL(i-13:0/i-17:0/i-20:0/i-22:0) (SMP58777); Cardiolipin Biosynthesis CL(i-13:0/i-17:0/i-20:0/i-24:0) (SMP58778); Cardiolipin Biosynthesis CL(i-13:0/i-17:0/i-21:0/18:2(9Z,11Z)) (SMP58779); Cardiolipin Biosynthesis CL(i-13:0/i-17:0/i-21:0/a-13:0) (SMP58780); Cardiolipin Biosynthesis CL(i-13:0/i-17:0/i-21:0/a-15:0) (SMP58781); Cardiolipin Biosynthesis CL(i-13:0/i-17:0/i-21:0/a-17:0) (SMP58782); Cardiolipin Biosynthesis CL(i-13:0/i-17:0/i-21:0/a-21:0) (SMP58783); Cardiolipin Biosynthesis CL(i-13:0/i-17:0/i-21:0/a-25:0) (SMP58784); Cardiolipin Biosynthesis CL(i-13:0/i-17:0/i-21:0/i-12:0) (SMP58786); Cardiolipin Biosynthesis CL(i-13:0/i-17:0/i-21:0/i-13:0) (SMP58787); Cardiolipin Biosynthesis CL(i-13:0/i-17:0/i-21:0/i-14:0) (SMP58788); Cardiolipin Biosynthesis CL(i-13:0/i-17:0/i-21:0/i-15:0) (SMP58789); Cardiolipin Biosynthesis CL(i-13:0/i-17:0/i-21:0/i-16:0) (SMP58790); Cardiolipin Biosynthesis CL(i-13:0/i-17:0/i-21:0/i-17:0) (SMP58791); Cardiolipin Biosynthesis CL(i-13:0/i-17:0/i-21:0/i-18:0) (SMP58792); Cardiolipin Biosynthesis CL(i-13:0/i-17:0/i-21:0/i-19:0) (SMP58793); Cardiolipin Biosynthesis CL(i-13:0/i-17:0/i-21:0/i-20:0) (SMP58794); Cardiolipin Biosynthesis CL(i-13:0/i-17:0/i-21:0/i-21:0) (SMP58795); Cardiolipin Biosynthesis CL(i-13:0/i-17:0/i-21:0/i-22:0) (SMP58796); Cardiolipin Biosynthesis CL(i-13:0/i-17:0/i-22:0/18:2(9Z,11Z)) (SMP58798); Cardiolipin Biosynthesis CL(i-13:0/i-17:0/i-22:0/a-13:0) (SMP58799); Cardiolipin Biosynthesis CL(i-13:0/i-17:0/i-22:0/a-15:0) (SMP58800); Cardiolipin Biosynthesis CL(i-13:0/i-17:0/i-22:0/a-17:0) (SMP58801); Cardiolipin Biosynthesis CL(i-13:0/i-17:0/i-22:0/a-21:0) (SMP58802); Cardiolipin Biosynthesis CL(i-13:0/i-17:0/i-22:0/a-25:0) (SMP58804); Cardiolipin Biosynthesis CL(i-13:0/i-17:0/i-22:0/i-12:0) (SMP58805); Cardiolipin Biosynthesis CL(i-13:0/i-17:0/i-22:0/i-13:0) (SMP58806); Cardiolipin Biosynthesis CL(i-13:0/i-17:0/i-22:0/i-14:0) (SMP58807); Cardiolipin Biosynthesis CL(i-13:0/i-17:0/i-22:0/i-15:0) (SMP58809); Cardiolipin Biosynthesis CL(i-13:0/i-17:0/i-22:0/i-16:0) (SMP58810); Cardiolipin Biosynthesis CL(i-13:0/i-17:0/i-22:0/i-17:0) (SMP58811); Cardiolipin Biosynthesis CL(i-13:0/i-17:0/i-22:0/i-18:0) (SMP58812); Cardiolipin Biosynthesis CL(i-13:0/i-17:0/i-22:0/i-19:0) (SMP58814); Cardiolipin Biosynthesis CL(i-13:0/i-17:0/i-22:0/i-20:0) (SMP58815); Cardiolipin Biosynthesis CL(i-13:0/i-17:0/i-22:0/i-21:0) (SMP58816); Cardiolipin Biosynthesis CL(i-13:0/i-17:0/i-22:0/i-22:0) (SMP58817); Cardiolipin Biosynthesis CL(i-13:0/i-17:0/i-22:0/i-24:0) (SMP58818); Cardiolipin Biosynthesis CL(i-13:0/i-17:0/i-24:0/18:2(9Z,11Z)) (SMP58819); Cardiolipin Biosynthesis CL(i-13:0/i-17:0/i-24:0/a-13:0) (SMP58820); Cardiolipin Biosynthesis CL(i-13:0/i-17:0/i-24:0/a-15:0) (SMP58821); Cardiolipin Biosynthesis CL(i-13:0/i-17:0/i-24:0/a-17:0) (SMP58822); Cardiolipin Biosynthesis CL(i-13:0/i-17:0/i-24:0/a-21:0) (SMP58823); Cardiolipin Biosynthesis CL(i-13:0/i-17:0/i-24:0/a-25:0) (SMP58824); Cardiolipin Biosynthesis CL(i-13:0/i-17:0/i-24:0/i-12:0) (SMP58825); Cardiolipin Biosynthesis CL(i-13:0/i-17:0/i-24:0/i-13:0) (SMP58826); Cardiolipin Biosynthesis CL(i-13:0/i-17:0/i-24:0/i-14:0) (SMP58827); Cardiolipin Biosynthesis CL(i-13:0/i-17:0/i-24:0/i-15:0) (SMP58828); Cardiolipin Biosynthesis CL(i-13:0/i-17:0/i-24:0/i-16:0) (SMP58829); Cardiolipin Biosynthesis CL(i-13:0/i-17:0/i-24:0/i-17:0) (SMP58830); Cardiolipin Biosynthesis CL(i-13:0/i-17:0/i-24:0/i-18:0) (SMP58831); Cardiolipin Biosynthesis CL(i-13:0/i-17:0/i-24:0/i-19:0) (SMP58832); Cardiolipin Biosynthesis CL(i-13:0/i-17:0/i-24:0/i-20:0) (SMP58833); Cardiolipin Biosynthesis CL(i-13:0/i-17:0/i-24:0/i-21:0) (SMP58834); Cardiolipin Biosynthesis CL(i-13:0/i-17:0/i-24:0/i-22:0) (SMP58835); Cardiolipin Biosynthesis CL(i-13:0/i-17:0/i-24:0/i-24:0) (SMP58836); Cardiolipin Biosynthesis CL(i-13:0/i-18:0/18:2(9Z,11Z)/18:2(9Z,11Z)) (SMP58837); Cardiolipin Biosynthesis CL(i-13:0/i-18:0/18:2(9Z,11Z)/a-13:0) (SMP58838); Cardiolipin Biosynthesis CL(i-13:0/i-18:0/18:2(9Z,11Z)/a-15:0) (SMP58839); Cardiolipin Biosynthesis CL(i-13:0/i-18:0/18:2(9Z,11Z)/a-17:0) (SMP58840); Cardiolipin Biosynthesis CL(i-13:0/i-18:0/18:2(9Z,11Z)/a-21:0) (SMP58841); Cardiolipin Biosynthesis CL(i-13:0/i-18:0/18:2(9Z,11Z)/a-25:0) (SMP58842); Cardiolipin Biosynthesis CL(i-13:0/i-18:0/18:2(9Z,11Z)/i-12:0) (SMP58843); Cardiolipin Biosynthesis CL(i-13:0/i-18:0/18:2(9Z,11Z)/i-13:0) (SMP58844); Cardiolipin Biosynthesis CL(i-13:0/i-18:0/18:2(9Z,11Z)/i-14:0) (SMP58845); Cardiolipin Biosynthesis CL(i-13:0/i-18:0/18:2(9Z,11Z)/i-15:0) (SMP58846); Cardiolipin Biosynthesis CL(i-13:0/i-18:0/18:2(9Z,11Z)/i-16:0) (SMP58847); Cardiolipin Biosynthesis CL(i-13:0/i-18:0/18:2(9Z,11Z)/i-17:0) (SMP58848); Cardiolipin Biosynthesis CL(i-13:0/i-18:0/18:2(9Z,11Z)/i-18:0) (SMP58849); Cardiolipin Biosynthesis CL(i-13:0/i-18:0/18:2(9Z,11Z)/i-19:0) (SMP58850); Cardiolipin Biosynthesis CL(i-13:0/i-18:0/18:2(9Z,11Z)/i-20:0) (SMP58851); Cardiolipin Biosynthesis CL(i-13:0/i-18:0/18:2(9Z,11Z)/i-21:0) (SMP58852); Cardiolipin Biosynthesis CL(i-13:0/i-18:0/18:2(9Z,11Z)/i-22:0) (SMP58853); Cardiolipin Biosynthesis CL(i-13:0/i-18:0/18:2(9Z,11Z)/i-24:0) (SMP58854); Cardiolipin Biosynthesis CL(i-13:0/i-18:0/a-13:0/18:2(9Z,11Z)) (SMP58855); Cardiolipin Biosynthesis CL(i-13:0/i-18:0/a-13:0/a-13:0) (SMP58856); Cardiolipin Biosynthesis CL(i-13:0/i-18:0/a-13:0/a-15:0) (SMP58857); Cardiolipin Biosynthesis CL(i-13:0/i-18:0/a-13:0/a-17:0) (SMP58858); Cardiolipin Biosynthesis CL(i-13:0/i-18:0/a-13:0/a-21:0) (SMP58859); Cardiolipin Biosynthesis CL(i-13:0/i-18:0/a-13:0/a-25:0) (SMP58860); Cardiolipin Biosynthesis CL(i-13:0/i-18:0/a-13:0/i-12:0) (SMP58861); Cardiolipin Biosynthesis CL(i-13:0/i-18:0/a-13:0/i-13:0) (SMP58862); Cardiolipin Biosynthesis CL(i-13:0/i-18:0/a-13:0/i-14:0) (SMP58863); Cardiolipin Biosynthesis CL(i-13:0/i-18:0/a-13:0/i-15:0) (SMP58864); Cardiolipin Biosynthesis CL(i-13:0/i-18:0/a-13:0/i-16:0) (SMP58865); Cardiolipin Biosynthesis CL(i-13:0/i-18:0/a-13:0/i-17:0) (SMP58866); Cardiolipin Biosynthesis CL(i-13:0/i-18:0/a-13:0/i-18:0) (SMP58867); Cardiolipin Biosynthesis CL(i-13:0/i-18:0/a-13:0/i-19:0) (SMP58868); Cardiolipin Biosynthesis CL(i-13:0/i-18:0/a-13:0/i-20:0) (SMP58869); Cardiolipin Biosynthesis CL(i-13:0/i-18:0/a-13:0/i-21:0) (SMP58870); Cardiolipin Biosynthesis CL(i-13:0/i-18:0/a-13:0/i-22:0) (SMP58871); Cardiolipin Biosynthesis CL(i-13:0/i-18:0/a-13:0/i-24:0) (SMP58872); Cardiolipin Biosynthesis CL(i-13:0/i-18:0/a-15:0/18:2(9Z,11Z)) (SMP58873); Cardiolipin Biosynthesis CL(i-13:0/i-18:0/a-15:0/a-13:0) (SMP58874)

Protein: CDP-diacylglycerol--glycerol-3-phosphate 3-phosphatidyltransferase, mitochondrial (gene PGS1, UniProt Q32NB8, HMDBP03388, locus 17q25.3); also called PGP synthase 1, Phosphatidylglycerophosphate synthase 1 (part 65 of 80)